Pathway: Naphthalene degradation - Anabaena sp. YBS01
KEGG pathway ann00626
Organism: Anabaena sp. YBS01 (Prokaryotes > Bacteria > Cyanobacteriota > Anabaena)
Projected from a reference pathway through KEGG orthologs, so not all of it need apply to this organism.
Only part of this genome's gene assignments is listed here.
Class: Metabolism > Xenobiotics biodegradation and metabolism

## Reactions
  1-Hydroxymethylnaphthalene => 1-Naphthaldehyde. 1-Hydroxymethylnaphthalene + NAD+ <=> 1-Naphthaldehyde + NADH + H+ (R06917, EC 1.1.1.1). Catalysed by alcohol dehydrogenase, propanol-preferring: EH233_03805.
  (2-Naphthyl)methanol => 2-Naphthaldehyde. (2-Naphthyl)methanol + NAD+ <=> 2-Naphthaldehyde + NADH + H+ (R06927, EC 1.1.1.1). Catalysed by alcohol dehydrogenase, propanol-preferring: EH233_03805.
